One subsystem of AGORA2 Escherichia coli KTE79, a genome-scale metabolic model of Escherichia coli KTE79, version 2.01: 12 reactions and 22 genes.

- D-Glutamate ⇌ 5-Oxo-D-proline + H2O in the cytosol. D-Glutamate hydro-lyase (cyclizing), encoded by A1UU_RS21985.
- D-Glutamate ⇌ L-glutamate in the cytosol. glutamate racemase (EC 5.1.1.3), encoded by 1182686.3.1484.peg.
- 4-Aminobutanoate + 2-Oxoglutarate ⇌ L-glutamate + Succinic semialdehyde in the cytosol. 4-aminobutyrate transaminase (EC 2.6.1.19), encoded by A1UU_RS21850 or A1UU_RS06125.
- 2-Oxoglutarate + L-alanine ⇌ L-glutamate + Pyruvate in the cytosol. L-Alanine Transaminase (EC 2.6.1.2), encoded by 1182686.3.4339.peg.
- ATP + L-glutamate + H+ ⇌ ADP + L-Glutamyl 1-phosphate in the cytosol. ATP:L-glutamate 1-phosphotransferase, encoded by A1UU_RS20500 or WP_000111269.1.
- ATP + L-glutamate + Ammonium → ADP + L-glutamine + H+ + phosphate in the cytosol. Glutamine Synthetase (EC 6.3.1.2), encoded by 1182686.3.1377_18.peg.
- L-glutamine + H2O → L-glutamate + Ammonium in the cytosol. glutaminase (EC 1.4.1.13, 1.4.7.1, 3.5.1.2, 3.5.1.38, 4.3.3.6, 6.3.4.2, 6.3.5.2, 6.3.5.4, 6.3.5.5), encoded by 1182686.3.2496.peg or 1182686.3.3563.peg.
- L-glutamate + H+ → 4-Aminobutanoate + CO2 in the cytosol. Glutamate Decarboxylase (EC 4.1.1.15), encoded by (A1UU_RS17330 or A1UU_RS05375) or (WP_000978644.1 or WP_001295380.1).
- 2 L-glutamate + NADP+ ⇌ 2-Oxoglutarate + L-glutamine + H+ + NADPH in the cytosol. L-Glutamate:NADP+ oxidoreductase (transaminating) (EC 1.4.1.13), encoded by A1UU_RS18785 and (A1UU_RS18780 or A1UU_RS21925).
- 2-Oxoglutarate + L-glutamine + H+ + NADH → 2 L-glutamate + NAD+ in the cytosol. glutamate synthase (NADH2) (EC 1.4.1.13), encoded by 1182686.3.276_2.peg or 1182686.3.4493_2.peg or 1182686.3.684_1.peg or 1182686.3.685_2.peg.
- 1-Pyrroline-5-carboxylate + 2 H2O + NAD+ → L-glutamate + H+ + NADH in the cytosol. 1-pyrroline-5-carboxylate dehydrogenase (EC 1.5.1.12), encoded by A1UU_RS07765.
- L-Glutamate 5-semialdehyde + H2O + NAD+ → L-glutamate + 2 H+ + NADH in the cytosol. 1-pyrroline-5-carboxylate dehydrogenase (EC 1.5.1.12), encoded by A1UU_RS07765.

Subsystem: Glutamate metabolism